1544416.3 (emmamglass/ProbioticsAndWomensHealth): Lipopolysaccharide biosynthesis
Organism: Corynebacterium oculi
3 reactions and 3 genes.
The model file names no subsystems; reactions are grouped by the subsystem or pathway that their identifiers have in BiGG, VMH, KEGG or MetaCyc, so a group may be only a fragment of its pathway.
Gene identifiers with a prefix, such as sri:SELR_26000, appear to be sequence matches in KEGG and can belong to other species.

- kdo2-lipid iva + Dodecanoyl-ACP ⇌ Lauroyl-KDO2-lipid IV(A) + ACP in the cytosol. LAUROYLACYLTRAN-RXN (EC 2.3.1.-, 2.3.1.241), encoded by sri:SELR_26000.
- UDP-2,3-bis(3-hydroxytetradecanoyl)glucosamine + Lipid X ⇌ Lipid A disaccharide + UDP in the cytosol. Udp-2,3-Bis(3-Hydroxytetradecanoyl)Glucosamine:2,3-Bis-(3-Hydroxytetradecanoyl)-Alpha-D-Glucosaminyl-1-Phosphate 2,3-Bis(3-Hydroxytetradecanoyl)-Glucosaminyltransferase (EC 2.4.1.182), encoded by bacc:BRDCF_p905.
- Lipid A disaccharide + ATP ⇌ Lipid IV(A) + ADP + H+ in the cytosol. Lipid-A 4'-Kinase (EC 2.7.1.130), encoded by nst:Nstercoris_02039.

Genes: sri:SELR_26000, nst:Nstercoris_02039, bacc:BRDCF_p905